1122125.13 (emmamglass/ProbioticsAndWomensHealth): Nitrogen metabolism
Organism: Inquilinus limosus DSM 16000
8 reactions and 21 genes.
The model file names no subsystems; reactions are grouped by the subsystem or pathway that their identifiers have in BiGG, VMH, KEGG or MetaCyc, so a group may be only a fragment of its pathway.
Identifiers like bao:BAMF_2926 are KEGG genes, often of other species, which seem to stand in for this genome's matching genes.

1. ethylnitronate:oxygen 2-oxidoreductase (nitrite-forming), EC 1.13.12.16
   Ethylnitronate + FMNH2 + O2 + H+ ⇌ FMN + H2O + Acetaldehyde + Nitrite  (cytosol)
   Genes: bao:BAMF_2926 or ahu:A6A40_03155

2. Nitrite Reductase (No-Forming), EC 1.7.2.1
   Nitrite + H+ + Cytochrome c2+ ⇌ NO + H2O + Cytochrome c3+  (cytosol)
   Genes: bbet:F8237_21545 or euz:DVS28_a4964 or oca:OCAR_7249 or bbet:F8237_02480

3. ammonia:ferricytochrome-c oxidoreductase, EC 1.7.2.2
   2 H2O + NH3 + 6 Cytochrome c3+ ⇌ 7 H+ + Nitrite + 6 Cytochrome c2+  (cytosol)
   Genes: prag:EKN56_20175

4. Nitric-Oxide:Oxidized Azurin Oxidoreductase, EC 1.7.2.1
   Oxidized azurin + H2O + NO ⇌ Reduced azurin + H+ + Nitrite  (cytosol)
   Genes: bbet:F8237_21545 or euz:DVS28_a4964 or oca:OCAR_7249 or bbet:F8237_02480

5. ammonium-hydroxide:NADP+ oxidoreductase, EC 1.7.1.4
   3 NADH + 4 H+ + Nitrite → NH4OH + H2O + 3 NAD  (cytosol)
   Genes: abq:ABAZ39_15855 or aprs:BI364_15200 or nao:Y958_16155 or tmo:TMO_2148

6. Nitrile aminohydrolase, EC 3.5.5.1, 3.5.5.2, 3.5.5.5
   R-CN + 2 H2O ⇌ NH3 + Carboxylic acid  (cytosol)
   Genes: pse:NH8B_1273 or gms:SOIL9_79060 or swi:Swit_2469

7. ATP:carbamate phosphotransferase, EC 2.7.2.2
   Carbamate + ATP ⇌ ADP + Carbamoylphosphate  (cytosol)
   Genes: star:G3545_11715 or azz:DEW08_16260 or haxi:HAALTHF_04080n or rce:RC1_2010 or sno:Snov_4203

8. reduced ferredoxin:dinitrogen oxidoreductase (ATP-hydrolysing), EC 1.18.6.1
   N2 + 16 H2O + 16 ATP + 8 Reducedferredoxin ⇌ 16 ADP + 16 Phosphate + 2 NH3 + 6 H+ + 8 Oxidizedferredoxin + H2  (cytosol)
   Genes: rpe:RPE_3190 or mig:Metig_1207

Genes: bbet:F8237_21545, euz:DVS28_a4964, oca:OCAR_7249, bbet:F8237_02480, abq:ABAZ39_15855, aprs:BI364_15200, nao:Y958_16155, tmo:TMO_2148, bao:BAMF_2926, ahu:A6A40_03155, pse:NH8B_1273, gms:SOIL9_79060, swi:Swit_2469, star:G3545_11715, azz:DEW08_16260, haxi:HAALTHF_04080n, rce:RC1_2010, sno:Snov_4203, prag:EKN56_20175, rpe:RPE_3190, mig:Metig_1207